A KEGG organism pathway
Organism: Chlamydia trachomatis A/5291 (Prokaryotes > Bacteria > Chlamydiota > Chlamydia)
Projected from a reference pathway through KEGG orthologs, so not all of it need apply to this organism.

Reaction sequence 1 (genes listed for only part of it):
1) UDP-N-acetyl-alpha-D-glucosamine => UDP-3-O-(3-hydroxytetradecanoyl)-N-acetylglucosamine. (3R)-3-Hydroxytetradecanoyl-[acyl-carrier protein] + UDP-N-acetyl-alpha-D-glucosamine <=> Acyl-carrier protein + UDP-3-O-(3-hydroxytetradecanoyl)-N-acetylglucosamine (R04567, EC 2.3.1.129). Catalysed by UDP-N-acetylglucosamine acyltransferase: A5291_00571.
2) UDP-3-O-(3-hydroxytetradecanoyl)-N-acetylglucosamine => UDP-3-O-(3-hydroxytetradecanoyl)-D-glucosamine. UDP-3-O-(3-hydroxytetradecanoyl)-N-acetylglucosamine + H2O <=> UDP-3-O-(3-hydroxytetradecanoyl)-D-glucosamine + Acetate (R04587, EC 3.5.1.108). Catalysed by UDP-3-O-[3-hydroxymyristoyl] N-acetylglucosamine deacetylase: A5291_00573.
3) UDP-3-O-(3-hydroxytetradecanoyl)-D-glucosamine => UDP-2,3-bis(3-hydroxytetradecanoyl)glucosamine. UDP-3-O-(3-hydroxytetradecanoyl)-D-glucosamine + (3R)-3-Hydroxytetradecanoyl-[acyl-carrier protein] <=> UDP-2,3-bis(3-hydroxytetradecanoyl)glucosamine + Acyl-carrier protein (R04550, EC 2.3.1.191). Catalysed by UDP-3-O-[3-hydroxymyristoyl] glucosamine N-acyltransferase: A5291_00259.
4) UDP-2,3-bis(3-hydroxytetradecanoyl)glucosamine => Lipid X. Reaction R04549. No gene is listed for this step.
5) UDP-2,3-bis(3-hydroxytetradecanoyl)glucosamine + Lipid X => Lipid A disaccharide. UDP-2,3-bis(3-hydroxytetradecanoyl)glucosamine + Lipid X <=> UDP + Lipid A disaccharide (R04606, EC 2.4.1.182). Catalysed by lipid-A-disaccharide synthase: A5291_00438.
6) Lipid A disaccharide => 2,3,2'3'-Tetrakis(3-hydroxytetradecanoyl)-D-glucosaminyl-1,6-beta-D-glucosamine 1,4'-bisphosphate. ATP + Lipid A disaccharide <=> ADP + 2,3,2'3'-Tetrakis(3-hydroxytetradecanoyl)-D-glucosaminyl-1,6-beta-D-glucosamine 1,4'-bisphosphate (R04657, EC 2.7.1.130). Catalysed by tetraacyldisaccharide 4'-kinase: A5291_00429.
7) 2,3,2'3'-Tetrakis(3-hydroxytetradecanoyl)-D-glucosaminyl-1,6-beta-D-glucosamine 1,4'-bisphosphate => 3-Deoxy-D-manno-octulosonyl-lipid IV(A). 2,3,2'3'-Tetrakis(3-hydroxytetradecanoyl)-D-glucosaminyl-1,6-beta-D-glucosamine 1,4'-bisphosphate + CMP-3-deoxy-D-manno-octulosonate <=> 3-Deoxy-D-manno-octulosonyl-lipid IV(A) + CMP (R04658, EC 2.4.99.12). Catalysed by 3-deoxy-D-manno-octulosonic-acid transferase: A5291_00222.
8) 3-Deoxy-D-manno-octulosonyl-lipid IV(A) => KDO2-lipid IVA. 3-Deoxy-D-manno-octulosonyl-lipid IV(A) + CMP-3-deoxy-D-manno-octulosonate <=> KDO2-lipid IVA + CMP (R05074, EC 2.4.99.13). Catalysed by 3-deoxy-D-manno-octulosonic-acid transferase: A5291_00222.
9) KDO2-lipid IVA => Lauroyl-KDO2-lipid IV(A). Dodecanoyl-[acyl-carrier protein] + KDO2-lipid IVA <=> Lauroyl-KDO2-lipid IV(A) + Acyl-carrier protein (R05146, EC 2.3.1.241). Catalysed by Kdo2-lipid IVA lauroyltransferase/acyltransferase: A5291_00011.
10) Lauroyl-KDO2-lipid IV(A) => KDO2-lipid A. Reaction R05075. No gene is listed for this step.

Further reactions:
- Octadecanoyl-[acyl-carrier protein] + H. pylori KDO2-lipid IVA <=> Stearoyl-KDO2-lipid IVA + Acyl-carrier protein (R12193, EC 2.3.1.-). Catalysed by Kdo2-lipid IVA lauroyltransferase/acyltransferase: A5291_00011.
- 3-Deoxy-D-manno-octulosonyl-lipid IV(A) + CMP-3-deoxy-D-manno-octulosonate <=> Di[3-deoxy-D-manno-octulosonyl]-lipid IV(A) + CMP (R06285, EC 2.4.99.13). Catalysed by 3-deoxy-D-manno-octulosonic-acid transferase: A5291_00222.

Name of this pathway: Lipopolysaccharide biosynthesis - Chlamydia trachomatis A/5291
KEGG pathway ctrx00540
Class: Metabolism > Glycan biosynthesis and metabolism
